Steroid metabolism in Homo sapiens
Subsystem of human (SysBioChalmers/EnzymeConstrained_humanModels), a genome-scale metabolic model of Homo sapiens. It holds 77 reactions and 89 genes.

reaction | equation | compartment | EC | gene rule | PMID
3Alpha, 7Alpha, 12Alpha-Trihydroxy-5Beta-Cholest-24-Enoyl Coenzyme A Hydratase | 3alpha,7alpha,12alpha-trihydroxy-5beta-cholest-24-enoyl-CoA + H2O -> (24R,25R)3alpha,7alpha,12alpha,24-tetrahydroxy-5beta-cholestanoyl-CoA | mitochondria | 4.2.1.107 | HSD17B4 | -
3-Hydroxyacyl Coenzyme A Dehydrogenase | (24R,25R)3alpha,7alpha,12alpha,24-tetrahydroxy-5beta-cholestanoyl-CoA + NAD+ <-> 3alpha,7alpha,12alpha-trihydroxy-5beta-24-oxocholestanoyl-CoA + H+ + NADH | mitochondria | 1.1.1.35, 1.1.1.211 | (HSD17B10) or (HADHA) or (HADH) | -
HMR_1920 | cholesterol-sulfate + H2O -> cholesterol + sulfate | cytosol | 3.1.6.2 | STS | -
HMR_1924 | cholesterol + STAR -> cholesterol-STAR | cytosol | - | (STARD7) or (STARD8) or (STARD13) or (STAR) or (STARD9) or (STARD4) or (STARD5) or (STARD6) or (STARD10) | -
HMR_1932 | cholesterol + H+ + O2 + 2 reduced adrenal ferredoxin -> 20-hydroxycholesterol + H2O + 2 oxidized adrenal ferredoxin | cytosol | 1.14.15.6 | CYP11A1 | -
HMR_1933 | 20-hydroxycholesterol + H+ + NADPH + O2 -> 17alpha,20alpha-dihydroxycholesterol + H2O + NADP+ | cytosol | 1.14.99.9 | CYP17A1 | -
HMR_1934 | 17alpha,20alpha-dihydroxycholesterol + 4 H+ + 2 O2 + 4 reduced adrenal ferredoxin -> 17alpha-hydroxypregnenolone + 3 H2O + isocaproic-aldehyde + 4 oxidized adrenal ferredoxin | cytosol | 1.14.15.6 | CYP11A1 | -
17Alpha-Hydroxypregnenolone, Hydrogen-Donor:Oxygen Oxidoreductase (21-Hydroxylating) | 17alpha-hydroxypregnenolone + H+ + NADPH + O2 -> 17alpha,21-dihydroxypregnenolone + H2O + NADP+ | cytosol | 1.14.99.10 | (CYP21A2) or (CYP21A2) or (CYP21A2) | -
3Beta-Hydroxy-Delta5-Steroid Dehydrogenase | 17alpha,21-dihydroxypregnenolone + NAD+ -> 11-deoxycortisol + H+ + NADH | cytosol | 1.1.1.145, 5.3.3.1 | (HSD3B1) or (HSD3B2) | -
HMR_1950 | 17alpha,21-dihydroxypregnenolone + O2 + reduced ferredoxin -> 11beta,17alpha,21-trihydroxypregnenolone + H2O + oxidized ferredoxin | cytosol | 1.14.15.4 | (CYP11B1) or (CYP11B2) | -
HMR_1951 | 11beta,17alpha,21-trihydroxypregnenolone + NAD+ -> cortisol + H+ + NADH | cytosol | 1.1.1.145, 5.3.3.1 | (HSD3B1) or (HSD3B2) | -
21-Deoxycortisol, Hydrogen-Donor:Oxygen Oxidoreductase (21-Hydroxylating) | cortisol + H2O + NADP+ -> 21-deoxycortisol + H+ + NADPH + O2 | cytosol | 1.14.99.10 | (CYP21A2) or (CYP21A2) or (CYP21A2) | -
Steroid, Hydrogen-Donor:Oxygen Oxidoreductase (17-Alpha-Hydroxylating) | 21-deoxycortisol + H2O + NADP+ -> 11beta-hydroxyprogesterone + H+ + NADPH + O2 | cytosol | 1.14.99.9 | CYP17A1 | -
11Beta-Hydroxyprogesterone, Hydrogen-Donor:Oxygen Oxidoreductase (21-Hydroxylating) | 11beta-hydroxyprogesterone + H+ + NADPH + O2 -> corticosterone + H2O + NADP+ | cytosol | 1.14.99.10 | (CYP21A2) or (CYP21A2) or (CYP21A2) | -
HMR_7973 | 17alpha-hydroxypregnenolone + NAD+ -> 17alpha-hydroxyprogesterone + H+ + NADH | cytosol | 5.3.3.1 | (HSD3B1) or (HSD3B2) | -
Steroid, Reduced-Adrenal-Ferredoxin:Oxygen Oxidoreductase (11-Hydroxylating) | 17alpha-hydroxyprogesterone + H+ + NADPH + O2 -> 21-deoxycortisol + H2O + NADP+ | cytosol | 1.14.15.4 | (CYP11B1) or (CYP11B2) | -
HMR_1931 | H+ + isocaproic-aldehyde + NADPH -> 4-methylpentan-1-ol + NADP+ | cytosol | 1.1.1.21 | (AKR1B1) or (AKR1B10) | -
HMR_1935 | 20-hydroxycholesterol + 2 H+ + O2 + 2 reduced adrenal ferredoxin -> 20alpha,22beta dihydroxycholesterol + H2O + 2 oxidized adrenal ferredoxin | cytosol | 1.14.15.6 | CYP11A1 | -
HMR_1926 | cholesterol-STAR -> cholesterol + STAR | mitochondria | - | - | -
HMR 1927 | cholesterol + H+ + NADPH + O2 -> 22beta-hydroxycholesterol + H2O + NADP+ | mitochondria | 1.14.13.- | (COQ6) or (CYP2E1) or (CYP4V2) | -
22Beta-Hydroxycholesterol:Oxygen Oxidoreductase (Side-Chain-Cleaving) | 22beta-hydroxycholesterol + H+ + NADPH + O2 -> 20alpha,22beta dihydroxycholesterol + H2O + NADP+ | mitochondria | 1.14.15.16 | CYP11A1 | -
20Alpha, 22Beta-Dihydroxycholesterol, Ferredoxin:Oxygen Oxidoreductase (Side-Chain-Cleaving) | 20alpha,22beta dihydroxycholesterol + H+ + NADPH + O2 -> 2 H2O + isocaproic-aldehyde + NADP+ + pregnenolone | mitochondria | 1.14.15.16 | CYP11A1 | -
HMR_7935 | cholesterol + H+ + NADPH + 2 O2 -> 2 H2O + isocaproic-aldehyde + NADP+ + pregnenolone | mitochondria | 1.14.15.6 | CYP11A1 | -
Pregnenolone, Hydrogen-Donor:Oxygen Oxidoreductase (21-Hydroxylating) | H+ + NADPH + O2 + pregnenolone -> 21-hydroxypregnenolone + H2O + NADP+ | cytosol | 1.14.99.10 | (CYP21A2) or (CYP21A2) or (CYP21A2) | -
3Beta-Hydroxy-Delta5-Steroid Dehydrogenase | 21-hydroxypregnenolone + NAD+ -> 11-deoxycorticosterone + H+ + NADH | cytosol | 1.1.1.145, 5.3.3.1 | (HSD3B1) or (HSD3B2) | -
HMR_1942 | 11-deoxycorticosterone + O2 + reduced ferredoxin -> corticosterone + H2O + oxidized ferredoxin | cytosol | 1.14.15.4 | (CYP11B1) or (CYP11B2) | -
HMR_1943 | H+ + NADPH + O2 + pregnenolone -> 7alpha-hydroxypregnenolone + H2O + NADP+ | cytosol | 1.14.13.100 | CYP7B1 | -
HMR_2003 | 3alpha-hydroxy-5alpha-pregnan-20-one + NADP+ <-> 5alpha-pregnane-3,20-dione + H+ + NADPH | cytosol | 1.1.1.213 | (AKR1C2) or (AKR1C1) or (AKR1C3) or (AKR1C4) | -
Transferred to 1.3.1.30 And 1.3.1.22 | 5alpha-pregnane-3,20-dione + NADP+ <-> H+ + NADPH + progesterone | cytosol | 1.3.1.30 | - | -
Progesterone, Reduced Ferredoxin:Oxygen Oxidoreductase (11-Hydroxylating) | H+ + NADPH + O2 + progesterone -> 11beta-hydroxyprogesterone + H2O + NADP+ | cytosol | 1.14.15.4 | (CYP11B1) or (CYP11B2) | -
Steroid 21-Monooxygenase | H+ + NADPH + O2 + progesterone -> 11-deoxycorticosterone + H2O + NADP+ | cytosol | 1.14.99.10 | (CYP21A2) or (CYP21A2) or (CYP21A2) | -
HMR_7976 | H+ + NADPH + progesterone -> 20alpha-hydroxy-4-pregnen-3-one + NADP+ | cytosol | - | AKR1C1 | -
HMR_2004 | 5alpha-pregnane-3,20-dione + H+ + NADH <-> allopregnanolone + NAD+ | cytosol | 1.1.1.50 | AKR1C4 | -
HMR_2005 | allopregnanolone + H+ + NADH + O2 -> 21-hydroxyallopregnanolone + H2O + NAD+ | cytosol | 1.14.99.10 | (CYP21A2) or (CYP21A2) or (CYP21A2) | -
HMR_2009 | 11-deoxycorticosterone + H+ + NADPH + O2 -> corticosterone + H2O + NADP+ | mitochondria | 1.14.15.4 | (CYP11B1) or (CYP11B2) | -
Corticosterone 18-Monooxygenase | corticosterone + H+ + NADPH + O2 -> 18-hydroxycorticosterone + H2O + NADP+ | mitochondria | 1.14.15.5 | CYP11B2 | -
Corticosterone 18-Monooxygenase | 18-hydroxycorticosterone + H+ + NADPH + O2 -> aldosterone + 2 H2O + NADP+ | mitochondria | 1.14.15.5 | CYP11B2 | -
HMR_4766 | bilirubin + 2 UDP-glucuronate -> bilirubin-bisglucuronoside + 2 UDP | endoplasmic reticulum | 2.4.1.17 | (UGT2B10) or (UGT2A3) or (UGT2B28) or (UGT3A1) or (UGT2B4) or (UGT1A6) or (UGT3A2) or (UGT2B7) or (UGT2A1) or (UGT2B15) or (UGT2B17) or (UGT2B11) or (UGT1A5) or (UGT1A9) or (UGT1A1) or (UGT1A8) or (UGT1A10) or (UGT1A3) or (UGT1A7) or (UGT1A4) | -
HMR_6793 | iodine + tyrosine -> 3-iodo-L-tyrosine + hydroiodic acid | cytosol | 1.11.1.8 | TPO | -
HMR_6794 | 3-iodo-L-tyrosine + iodine -> 3,5-diiodo-L-tyrosine + hydroiodic acid | cytosol | 1.11.1.8 | TPO | -
HMR_6795 | 2 3,5-diiodo-L-tyrosine + H2O2 -> dehydroalanine + 2 H2O + thyroxine | cytosol | 1.11.1.8 | TPO | -
HMR_6796 | 3,5-diiodo-L-tyrosine + 3-iodo-L-tyrosine + H2O2 -> dehydroalanine + 2 H2O + triiodothyronine | cytosol | 1.11.1.8 | TPO | -
HMR_7930 | NAD+ + pregnenolone -> H+ + NADH + progesterone | cytosol | 5.3.3.1 | (HSD3B1) or (HSD3B2) | -
HMR_7934 | 11-deoxycorticosterone + H+ + NADPH + 2 O2 -> aldosterone + 2 H2O + NADP+ | mitochondria | 1.14.15.5 | CYP11B2 | -
HMR_7936 | 17alpha-hydroxypregnenolone + H+ + NADPH + 0.5 O2 -> acetaldehyde + dehydroepiandrosterone + H2O + NADP+ | endoplasmic reticulum | 1.14.99.9 | CYP17A1 | -
HMR_7954 | dehydroepiandrosterone + NAD+ -> 4-androstene-3,17-dione + H+ + NADH | endoplasmic reticulum | 5.3.3.1 | (HSD3B1) or (HSD3B2) | -
HMR_7940 | 4-androstene-3,17-dione + H+ + NADPH + 2 O2 -> estrone + formate + 2 H2O + NADP+ | endoplasmic reticulum | - | (CYP3A43) or (CYP2D6) or (CYP3A5) or (CYP2C18) or (CYP2E1) or (CYP2J2) or (CYP19A1) or (CYP1B1) or (CYP2C9) or (CYP2C8) or (CYP1A1) or (CYP1A2) or (CYP4B1) or (CYP2U1) or (CYP3A4) or (CYP3A7) or (CYP2S1) or (CYP4F11) or (CYP4Z1) or (CYP4F12) or (CYP4X1) or (CYP4F8) or (CYP2B6) or (CYP2F1) or (CYP2A13) or (CYP2A7) or (CYP2A6) | -
HMR_7962 | estrone + UDP-glucuronate -> estrone-glucuronide + UDP | endoplasmic reticulum | 2.4.1.17 | (UGT1A8) or (UGT1A10) | -
HMR_7968 | estrone + H+ + NADH -> estradiol-17beta + NAD+ | endoplasmic reticulum | 1.1.1.62, 1.1.1.64 | (HSD17B6) or (HSD17B2) or (HSD17B7P2) or (HSD17B1) or (HSD17B8) or (HSD17B7) or (HSD17B12) or (HSD17B11) or (HSD17B8) or (HSD17B8) or (HSD17B8) or (HSD17B8) or (HSD17B8) | -
HMR_7648 | estradiol-17beta + UDP-glucuronate -> estradiol-17beta 3-glucuronide + UDP | endoplasmic reticulum | 2.4.1.17 | (UGT2B10) or (UGT2A3) or (UGT2B28) or (UGT3A1) or (UGT2B4) or (UGT1A6) or (UGT3A2) or (UGT2B7) or (UGT2A1) or (UGT2B15) or (UGT2B17) or (UGT2B11) or (UGT1A5) or (UGT1A9) or (UGT1A1) or (UGT1A8) or (UGT1A10) or (UGT1A3) or (UGT1A7) or (UGT1A4) | -
17Beta-Estradiol 17-Dehydrogenase | estrone [endoplasmic reticulum] + H+ [cytosol] + NADPH [endoplasmic reticulum] -> estradiol-17beta [endoplasmic reticulum] + NADP+ [endoplasmic reticulum] | several | 1.1.1.62, 1.1.1.64 | (HSD17B6) or (HSD17B2) or (HSD17B7P2) or (HSD17B1) or (HSD17B8) or (HSD17B7) or (HSD17B12) or (HSD17B11) or (HSD17B8) or (HSD17B8) or (HSD17B8) or (HSD17B8) or (HSD17B8) | -
HMR_7955 | 4-androstene-3,17-dione + H+ + NADH -> NAD+ + testosterone | endoplasmic reticulum | 1.1.1.239 | (HSD17B2) or (HSD17B8) or (HSD17B6) | -
HMR_7941 | H+ + NADPH + 2 O2 + testosterone -> estradiol-17beta + formate + 2 H2O + NADP+ | endoplasmic reticulum | - | (CYP3A43) or (CYP2D6) or (CYP3A5) or (CYP2C18) or (CYP2E1) or (CYP2J2) or (CYP19A1) or (CYP1B1) or (CYP2C9) or (CYP2C8) or (CYP1A1) or (CYP1A2) or (CYP4B1) or (CYP2U1) or (CYP3A4) or (CYP3A7) or (CYP2S1) or (CYP4F11) or (CYP4Z1) or (CYP4F12) or (CYP4X1) or (CYP4F8) or (CYP2B6) or (CYP2F1) or (CYP2A13) or (CYP2A7) or (CYP2A6) | -
HMR_7957 | H+ + NADPH + O2 + testosterone -> 19-hydroxytestosterone + H2O + NADP+ | endoplasmic reticulum | 1.14.14.1 | CYP3A43 | -
HMR_7958 | H+ + NADPH + O2 + testosterone -> 6beta-hydroxytestosterone + H2O + NADP+ | endoplasmic reticulum | 1.14.14.1 | CYP3A7 | -
HMR_7959 | testosterone + UDP-glucuronate -> testosterone glucuronide + UDP | endoplasmic reticulum | 2.4.1.17 | (UGT2B28) or (UGT2B7) or (UGT2B17) or (UGT1A8) or (UGT1A10) | -
HMR_7939 | 17alpha-hydroxypregnenolone + NAD+ -> 17alpha-hydroxyprogesterone + H+ + NADH | endoplasmic reticulum | 5.3.3.1 | (HSD3B1) or (HSD3B2) | -
HMR_7928 | 17alpha-hydroxyprogesterone + H+ + NADPH + O2 -> 11-deoxycortisol + H2O + NADP+ | endoplasmic reticulum | 1.14.99.10 | CYP21A2 | -
HMR_7938 | 17alpha-hydroxyprogesterone + H+ + NADPH + 0.5 O2 -> 4-androstene-3,17-dione + acetaldehyde + H2O + NADP+ | endoplasmic reticulum | 1.14.99.9 | CYP17A1 | -
HMR_7942 | cortisone + H+ + NADPH <-> cortisol + NADP+ | endoplasmic reticulum | 1.1.1.146 | HSD11B1 | -
HMR_7943 | cortisone + H+ + NADH <-> cortisol + NAD+ | endoplasmic reticulum | 1.1.1.- | HSD11B2 | -
HMR_7945 | estrone 3-sulfate + H2O -> estrone + sulfate | endoplasmic reticulum | 3.1.6.2 | STS | -
HMR_7948 | H2O + pregnenolone sulfate -> pregnenolone + sulfate | endoplasmic reticulum | 3.1.6.2 | STS | -
HMR_7931 | NAD+ + pregnenolone -> H+ + NADH + progesterone | endoplasmic reticulum | 5.3.3.1 | (HSD3B1) or (HSD3B2) | -
HMR_7932 | H+ + NADPH + O2 + progesterone -> 11-deoxycorticosterone + H2O + NADP+ | endoplasmic reticulum | 1.14.99.10 | CYP21A2 | -
HMR_7937 | H+ + NADPH + O2 + progesterone -> 17alpha-hydroxyprogesterone + H2O + NADP+ | endoplasmic reticulum | 1.14.99.9 | CYP17A1 | -
HMR_7950 | cholesterol-sulfate + H2O -> cholesterol + sulfate | endoplasmic reticulum | 3.1.6.2 | STS | -
HMR_7952 | dehydroepiandrosterone sulfate + H2O -> dehydroepiandrosterone + sulfate | endoplasmic reticulum | 3.1.6.2 | STS | -
HMR_7965 | androsterone + UDP-glucuronate -> androsterone-glucuronide + UDP | endoplasmic reticulum | 2.4.1.17 | (UGT2B28) or (UGT2B7) or (UGT2B17) or (UGT1A8) or (UGT1A10) | -
HMR_7970 | androsterone + H+ + NADPH + 1.5 O2 -> 16alpha-hydroxydehydroepiandrosterone + 2 H2O + NADP+ | endoplasmic reticulum | 1.1.1.270 | HSD17B7 | -
HMR_7971 | 16alpha-hydroxydehydroepiandrosterone + H+ + NADH -> 5alpha-androstane-3,17-dione + H2O + NAD+ | endoplasmic reticulum | 5.3.3.1 | (HSD3B1) or (HSD3B2) | -
HMR_7972 | 16alpha-hydroxydehydroepiandrosterone + H+ + NADPH -> 5alpha-androstane-3,17-dione + H2O + NADP+ | endoplasmic reticulum | 5.3.3.1 | (HSD3B1) or (HSD3B2) | -
HMR_7974 | 5-alpha-dihydrotestosterone + PAPS -> 5alpha-dihydrotestosterone-sulfate + PAP | cytosol | 2.8.2.14 | SULT2A1 | -
HMR_7978 | PAPS + testosterone -> PAP + testosterone sulfate | cytosol | 2.8.2.14 | SULT2A1 | -
HMR_7980 | etiocholanolone + UDP-glucuronate -> etiocholan-3alpha-ol-17-one 3-glucuronide + UDP | endoplasmic reticulum | 2.4.1.17 | (UGT1A8) or (UGT1A10) | -
HMR_7984 | estriol + UDP-glucuronate -> 16-glucuronide-estriol + UDP | endoplasmic reticulum | 2.4.1.17 | (UGT2B28) or (UGT2B4) or (UGT1A8) or (UGT1A10) | -
HMR_7987 | 5-alpha-dihydrotestosterone + UDP-glucuronate -> 5alpha-dihydrotestosterone-glucuronide + UDP | endoplasmic reticulum | 2.4.1.17 | (UGT2B28) or (UGT2B4) or (UGT1A8) or (UGT1A10) | -